1262948.0 (lanl/friendlyNets): Amino sugar and nucleotide sugar metabolism
Organism: Roseburia sp. CAG:471
11 reactions and 9 genes.
The model file names no subsystems; reactions are grouped by the subsystem or pathway that their identifiers have in BiGG, VMH, KEGG or MetaCyc, so a group may be only a fragment of its pathway.

reaction | equation | compartment | EC | gene rule | PMID
CDPglucose 4,6-hydro-lyase | CDP-glucose => CDP-4-dehydro-6-deoxy-D-glucose + H2O | cytosol | 4.2.1.45 | CDE01112.1 | -
UDP-N-acetylmuramate:NADP+ oxidoreductase | NADP + UDP-MurNAc <=> UDP-N-acetylglucosamine enolpyruvate + NADPH + H+ | cytosol | 1.1.1.158, 1.3.1.98 | CDD98764.1 | -
Acetyl-CoA:D-glucosamine-1-phosphate N-acetyltransferase | D-Glucosamine1-phosphate + Acetyl-CoA => N-Acetyl-D-glucosamine1-phosphate + CoA + H+ | cytosol | 2.3.1.157 | CDE00174.1 | -
UTP:N-acetyl-alpha-D-glucosamine-1-phosphate uridylyltransferase | UTP + N-Acetyl-D-glucosamine1-phosphate => PPi + UDP-N-acetylglucosamine | cytosol | 2.7.7.23 | CDE00174.1 | -
Phosphoenolpyruvate:UDP-N-acetyl-D-glucosamine 1-carboxyvinyl-transferase | UDP-N-acetylglucosamine + Phosphoenolpyruvate => Phosphate + UDP-N-acetylglucosamine enolpyruvate | cytosol | 2.5.1.7 | CDD98353.1 | -
UDP-N-acetyl-D-glucosamine 4-epimerase | UDP-N-acetylglucosamine => UDP-N-acetyl-D-galactosamine | cytosol | 5.1.3.2, 5.1.3.7 | - | -
UDP-N-acetyl-D-glucosamine 2-epimerase | UDP-N-acetylglucosamine => UDP-N-acetyl-D-mannosamine | cytosol | 5.1.3.14 | - | -
ATP:N-acetyl-D-glucosamine 6-phosphotransferase | N-Acetyl-D-glucosamine + ATP => ADP + H+ + N-Acetyl-D-glucosamine 6-phosphate | cytosol | 2.7.1.59 | CDE00409.1 | -
N-Acetyl-D-glucosamine-6-phosphate amidohydrolase | N-Acetyl-D-glucosamine 6-phosphate + H2O <=> Acetate + D-Glucosamine phosphate | cytosol | 3.5.1.25 | CDE00017.1 | -
D-glucosamine-6-phosphate aminohydrolase (ketol isomerizing) | H2O + D-Glucosamine phosphate => NH3 + D-fructose-6-phosphate | cytosol | 3.5.99.6 | CDD98527.1 | -
D-Glucosamine 1-phosphate 1,6-phosphomutase | D-Glucosamine1-phosphate <=> D-Glucosamine phosphate | cytosol | 5.4.2.10 | CDD98665.1 or CDE01205.1 | -